One subsystem of Model Exported from COBRA Toolbox (sybirg/S12_gem), a genome-scale metabolic model of an organism or community that the file does not name: 5 reactions and 7 genes.

1. arginine succinyltransferase;arginine N-succinyltransferase
   L-arginine + succinyl-CoA -> CoA + N2-succinyl-L-arginine + H+  (unknownCompartment1)
   Genes: RPPX_RS02285 or RPPX_RS02290

2. N-succinylarginine dihydrolase
   N2-succinyl-L-arginine + 2 H+ + 2 H2O -> 2 ammonium + CO2 + N2-succinyl-L-ornithine  (unknownCompartment1)
   Genes: RPPX_RS02275

3. succinylornithine transaminase
   2-oxoglutarate + N2-succinyl-L-ornithine <-> N2-succinyl-L-glutamate 5-semialdehyde + L-glutamate  (unknownCompartment1)
   Genes: RPPX_RS02295 or RPPX_RS07400

4. succinylglutamate semialdehyde dehydrogenase
   N2-succinyl-L-glutamate 5-semialdehyde + NAD+ + H2O -> N2-succinylglutamate + NADH + 2 H+  (unknownCompartment1)
   Genes: RPPX_RS02280

5. succinylglutamate desuccinylase
   N2-succinylglutamate + H2O -> L-glutamate + succinate  (unknownCompartment1)
   Genes: RPPX_RS02265

Subsystem: L-arginine degradation II (AST pathway)